One subsystem of Lactobacillus rossiae DSM 15814 (Tjmoutinho/Lactobacillus), a genome-scale metabolic model of Furfurilactobacillus rossiae DSM 15814: 7 reactions and 4 genes.
The model file names no subsystems; reactions are grouped by the subsystem or pathway that their identifiers have in BiGG, VMH, KEGG or MetaCyc, so a group may be only a fragment of its pathway.

1. N6-Acetyl-LL-2,6-diaminoheptanedioate amidohydrolase, EC 3.5.1.47
   H2O + N-acetyl-LL-2,6-diaminopimelate <=> Acetate + LL-2,6-Diaminopimelate  (cytosol)
   Genes: 1114972_._5_._peg_._1599

2. LL-2,6-Diaminoheptanedioate 2-epimerase, EC 5.1.1.7
   LL-2,6-Diaminopimelate <=> meso-2,6-Diaminopimelate  (cytosol)
   Genes: 1114972_._5_._peg_._1594

3. meso-2,6-diaminoheptanedioate carboxy-lyase (L-lysine-forming), EC 4.1.1.20
   H+ + meso-2,6-Diaminopimelate <=> CO2 + L-Lysine  (cytosol)
   Genes: 1114972_._5_._peg_._1597

4. UDP-N-acetylmuramoyl-L-alanyl-D-glutamate:(L)-meso-2,6-diaminoheptanedioate gamma-ligase (ADP-forming), EC 6.3.2.13
   ATP + meso-2,6-Diaminopimelate + UDP-N-acetylmuramoyl-L-alanyl-D-glutamate => ADP + Phosphate + H+ + UDP-N-acetylmuramoyl-L-alanyl-D-gamma-glutamyl-meso-2-6-diaminopimelate  (cytosol)

5. UDP-N-acetylmuramoyl-L-alanyl-D-glutamyl-meso-2,6-diaminoheptanedioate:D-alanyl-D-alanine ligase(ADP-forming), EC 6.3.2.10, 6.3.2.15
   ATP + Ala-Ala + UDP-N-acetylmuramoyl-L-alanyl-D-gamma-glutamyl-meso-2-6-diaminopimelate => ADP + Phosphate + H+ + UDP-N-acetylmuramoyl-L-alanyl-D-glutamyl-6-carboxy-L-lysyl-D-alanyl- D-alanine  (cytosol)

6. rxn03012, EC 3.5.99.-
   L-2-Amino-6-oxopimelate => H2O + H+ + tetrahydrodipicolinate  (cytosol)

7. Acetyl-CoA:L-2,3,4,5-tetrahydrodipicolinate N2-acetyltransferase, EC 2.3.1.89
   H2O + Acetyl-CoA + tetrahydrodipicolinate <=> CoA + L-2-Acetamido-6-oxopimelate  (cytosol)
   Genes: 1114972_._5_._peg_._1598

Genes: 1114972_._5_._peg_._1598, 1114972_._5_._peg_._1594, 1114972_._5_._peg_._1599, 1114972_._5_._peg_._1597

Subsystem: Lysine biosynthesis